Cardiolipin Biosynthesis CL(i-14:0/16:0/i-16:0/i-18:0) (SMP0687487)

Organism: Rattus norvegicus
Category: Metabolite Pathway / Metabolic
Propagated by homology from SMP0235809

Summary:
Cardiolipin (CL) is an important component of the inner mitochondrial membrane where it constitutes about 20% of the total lipid composition. It is essential for the optimal function of numerous enzymes that are involved in mitochondrial energy metabolism (Wikipedia). Cardiolipin biosynthesis occurs mainly in the mitochondria, but there also exists an alternative synthesis route for CDP-diacylglycerol that takes place in the endoplasmic reticulum. This second route may supplement this pathway. All membrane-localized enzymes are coloured dark green in the image. First, dihydroxyacetone phosphate (or glycerone phosphate) from glycolysis is used by the cytosolic enzyme glycerol-3-phosphate dehydrogenase [NAD(+)] to synthesize sn-glycerol 3-phosphate. Second, the mitochondrial outer membrane enzyme glycerol-3-phosphate acyltransferase esterifies an acyl-group to the sn-1 position of sn-glycerol 3-phosphate to form 1-acyl-sn-glycerol 3-phosphate (lysophosphatidic acid or LPA). Third, the enzyme 1-acyl-sn-glycerol-3-phosphate acyltransferase converts LPA into phosphatidic acid (PA or 1,2-diacyl-sn-glycerol 3-phosphate) by esterifying an acyl-group to the sn-2 position of the glycerol backbone. PA is then transferred to the inner mitochondrial membrane to continue cardiolipin synthesis. Fourth, magnesium-dependent phosphatidate cytidylyltransferase catalyzes the conversion of PA into CDP-diacylglycerol. Fifth, CDP-diacylglycerol--glycerol-3-phosphate 3-phosphatidyltransferase synthesizes phosphatidylglycerophosphate (PGP). Sixth, phosphatidylglycerophosphatase and protein-tyrosine phosphatase dephosphorylates PGP to form phosphatidylglycerol (PG). Last, cardiolipin synthase catalyzes the synthesis of cardiolipin by transferring a phosphatidyl group from a second CDP-diacylglycerol to PG. It requires a divalent metal cation cofactor.

References:
PMID 15057822, PMID 22673903, PMID 15489334, PMID 15632090